One subsystem of Path2Models BMID000000142283, a genome-scale metabolic model of Microcoleus sp. PCC 7113: 1 reaction and 1 gene.
The model assigns no subsystems; reactions are grouped by the KEGG pathway of their KEGG reaction, so a group may be only a fragment of its pathway. Arrows are two-way because the pipeline did not curate directions.

1. R04147, EC 5.1.1.17
   isopenicillin N(1-) <-> penicillin N(1-)  (intracellular)
   Genes: Mic7113_6306
   KEGG R04147

Subsystem: Penicillin and cephalosporin biosynthesis